AGORA2 Streptococcus agalactiae CCUG 44050: Aminosugar metabolism
Organism: Streptococcus agalactiae CCUG 44050
19 reactions and 28 genes.

1. Hexosaminidase (AHEXASE3), EC 3.2.1.52
   N,N-diacetylchitobiose + Water <=> 2 N-acetyl-D-glucosamine  (cytosol)
   Genes: SAG0068_RS114060
   MetaNetX MNXR5635

2. N-Acetylglucosamine Kinase (ACGAMK), EC 2.7.1.59
   N-acetyl-D-glucosamine + ATP => N-acetyl-D-glucosamine 6-phosphate(2-) + ADP + proton  (cytosol)
   Rhea 17420; KEGG R01201; MetaNetX MNXR95249

3. Phosphoacetylglucosamine Mutase (ACGAMPM), EC 5.4.2.3
   N-acetyl-D-glucosamine 6-phosphate(2-) <=> N-Acetyl-D-glucosamine 1-phosphate  (cytosol)
   Genes: SAG0068_RS113085 or WP_017645584.1
   MetaNetX MNXR95250

4. UDP-N-Acetylglucosamine Diphosphorylase (UAGDP), EC 2.7.7.23
   N-Acetyl-D-glucosamine 1-phosphate + proton + UTP => Diphosphate + UDP-N-acetyl-alpha-D-glucosamine(2-)  (cytosol)
   Genes: (SAG0068_RS112640 and SAG0068_RS112640) or (SAG0068_RS112935 or WP_000787290.1)
   MetaNetX MNXR105033

5. UDP-N-acetylglucosamine 2-epimerase (UAG2E), EC 5.1.3.14
   UDP-N-acetyl-alpha-D-glucosamine(2-) <=> UDP-N-acetyl-D-mannosamine  (cytosol)
   Genes: SAG0068_RS118525 or WP_000717639.1
   MetaNetX MNXR55976

6. beta-1,4-N-acetylmannosaminyltransferase (UACMAMAT), EC 2.4.1.187
   UDP-N-acetyl-D-mannosamine + Undecaprenyl diphospho N-acetyl-glucosamine <=> N-Acetyl-beta-D-mannosaminyl-1,4-N-acetyl-D- glucosaminyldiphosphoundecaprenol + proton + UDP  (cytosol)
   MetaNetX MNXR71097

7. UDP-N-acetyl-D-glucosamine 2-epimerase (Hydrolysis) (UAG2EMA), EC 3.2.1.183, 5.1.3.14, 5.1.3.7
   Water + UDP-N-acetyl-alpha-D-glucosamine(2-) <=> N-acetyl-D-mannosamine + proton + UDP  (cytosol)
   Genes: SAG0068_RS118525 or WP_000717639.1
   KEGG R00414; MetaNetX MNXR105025

8. N-acetylneuraminate synthase (ACNAMS), EC 2.5.1.56, 4.1.3.19
   N-acetyl-D-mannosamine + Water + Phosphoenolpyruvate => N-acetylneuraminate + hydrogenphosphate  (cytosol)
   Genes: (WP_000262516.1 or SAG0068_RS118520) or WP_000578149.1
   MetaNetX MNXR26433

9. N-Acetylneuraminate lyase (ACNML), EC 4.1.3.3
   N-acetylneuraminate => N-acetyl-D-mannosamine + Pyruvate  (cytosol)
   Genes: (SAG0068_RS115925 or WP_000654092.1) or (WP_000654092.1 or SAG0068_RS115925)
   Rhea 23299; KEGG R01811; MetaNetX MNXR95296

10. N-Acetyl-D-Mannosamine Kinase (AMANK), EC 2.7.1.60
   N-acetyl-D-mannosamine + ATP => N-acetyl-D-mannosamine 6-phosphate(2-) + ADP + proton  (cytosol)
   Genes: SAG0068_RS115920
   Rhea 25256; KEGG R02705; MetaNetX MNXR95805

11. N-Acetylneuraminate 9-Phosphate Pyruvate-Lyase (Pyruvate-Phosphorylating) (ACNAM9PL), EC 2.5.1.57
   N-acetyl-D-mannosamine 6-phosphate(2-) + Water + Phosphoenolpyruvate => N-Acetylneuraminate 9-phosphate + hydrogenphosphate  (cytosol)
   Genes: WP_000578149.1
   MetaNetX MNXR95288

12. N-acetylmannosamine 6-phosphate epimerase (AMANAPEr), EC 5.1.3.9
   N-acetyl-D-mannosamine 6-phosphate(2-) <=> N-acetyl-D-glucosamine 6-phosphate(2-)  (cytosol)
   Genes: SAG0068_RS115955 or WP_001120330.1
   MetaNetX MNXR81674

13. N-Acetylglucosamine-6-Phosphate Deacetylase (AGDC), EC 3.5.1.25
   N-acetyl-D-glucosamine 6-phosphate(2-) + Water => Acetate + D-Glucosamine 6-phosphate  (cytosol)
   Genes: SAG0068_RS111540 or nagA [WP_000170470.1]
   Rhea 22939; KEGG R02059; MetaNetX MNXR95528

14. Glucosamine-6-Phosphate Deaminase (G6PDA), EC 3.5.99.6
   D-Glucosamine 6-phosphate + Water => D-Fructose 6-phosphate + Ammonium  (cytosol)
   Genes: WP_001263956.1 or SAG0068_RS114520
   Rhea 12175; KEGG R00765; MetaNetX MNXR99905

15. Glutamine-Fructose-6-Phosphate Transaminase (GF6PTA), EC 2.6.1.16
   D-Fructose 6-phosphate + L-glutamine => D-Glucosamine 6-phosphate + L-glutamate  (cytosol)
   Genes: SAG0068_RS120565 or SAG0068_RS112020
   MetaNetX MNXR100107

16. CMP Sialic Acid Synthase (CMPSAS), EC 2.7.7.43
   N-acetylneuraminate + CTP => CMP-N-acetyl-beta-neuraminate(2-) + Diphosphate  (cytosol)
   Genes: SAG0068_RS118535
   MetaNetX MNXR68555

17. UDP-N-Acetylglucosamine 4-Epimerase (UAG4E), EC 5.1.3.7
   UDP-N-acetyl-alpha-D-glucosamine(2-) <=> UDP-N-acetyl-D-galactosamine(2-)  (cytosol)
   Genes: SAG0068_RS116270
   MetaNetX MNXR55978

18. UDP-N-acetylglucosamine 1-carboxyvinyltransferase (EC 2.5.1.7) (UAGCVT_r)
   Phosphoenolpyruvate + UDP-N-acetyl-alpha-D-glucosamine(2-) <=> hydrogenphosphate + UDP-N-acetyl-3-O-(1-carboxyvinyl)-D-glucosamine  (cytosol)
   Genes: murA [WP_000357877.1] or WP_001226242.1 or SAG0068_RS112875 or SAG0068_RS112990
   MetaNetX MNXR55980

19. UDPglucosamine 4-epimerase (G4E)
   UDP-glucosamine <=> UDP-galactosamine  (cytosol)
   Genes: SAG0068_RS116270

Genes: SAG0068_RS113085, WP_017645584.1, WP_000578149.1, WP_000262516.1, SAG0068_RS118520, SAG0068_RS115925, WP_000654092.1, SAG0068_RS111540, nagA, SAG0068_RS114060, SAG0068_RS115955, WP_001120330.1, SAG0068_RS115920, SAG0068_RS118535, SAG0068_RS116270, WP_001263956.1, SAG0068_RS114520, SAG0068_RS120565, SAG0068_RS112020, SAG0068_RS118525, WP_000717639.1, murA, WP_001226242.1, SAG0068_RS112875, SAG0068_RS112990, SAG0068_RS112640, SAG0068_RS112935, WP_000787290.1